SRR22360838_bin.1 (ParkinsonLab/Chicken_microbiome), a genome-scale metabolic model of an organism or community that the file does not name: subsystems with one or two reactions (part 2 of 2)

pyruvate fermentation to isobutanol (engineered)
1. Glycerol:NAD+ oxidoreductase (rxn00763_c0), EC 1.1.1.21, 1.1.1.139
   NAD + Glycerol ⇌ H+ + NADH + D-Glyceraldehyde  (cytosol)

butanol and isobutanol biosynthesis (engineered)
1. Glycerol:NAD+ oxidoreductase (rxn00763_c0), EC 1.1.1.21, 1.1.1.139
   NAD + Glycerol ⇌ H+ + NADH + D-Glyceraldehyde  (cytosol)

PRPP biosynthesis
1. ATP:D-ribose-5-phosphate diphosphotransferase (rxn00770_c0), EC 2.7.6.1
   ATP + ribose-5-phosphate → H+ + AMP + PRPP  (cytosol)
   Genes: k141_6701_5050_6000
2. ATP:D-ribose-5-phosphate diphosphotransferase (rxn15108_c0), EC 2.7.6.1
   ATP + alpha-D-Ribose 5-phosphate → H+ + AMP + PRPP  (cytosol)
   Genes: k141_6701_5050_6000

pyrimidine ribonucleosides salvage II
1. Uridine ribohydrolase (rxn00797_c0), EC 3.2.2.3
   H2O + Uridine ⇌ Uracil + D-Ribose  (cytosol)
   Genes: k141_19987_3732_2815
2. Uridine ribohydrolase (rxn15118_c0), EC 3.2.2.3
   H2O + Uridine ⇌ Uracil + beta-D-Ribofuranose  (cytosol)
   Genes: k141_19987_3732_2815

inosine-5'-phosphate biosynthesis I
1. N6-(1,2-dicarboxyethyl)AMP AMP-lyase (fumarate-forming) (rxn00800_c0), EC 4.3.2.2
   Adenylosuccinate ⇌ AMP + Fumarate  (cytosol)
   Genes: k141_10370_4484_3195
2. 1-(5'-Phosphoribosyl)-5-amino-4-(N-succinocarboxamide)-imidazole AMP-lyase (rxn03136_c0), EC 4.3.2.2
   SAICAR ⇌ H+ + Fumarate + AICAR  (cytosol)
   Genes: k141_10370_4484_3195

IMPSYN-HIGH-HCO3
1. N6-(1,2-dicarboxyethyl)AMP AMP-lyase (fumarate-forming) (rxn00800_c0), EC 4.3.2.2
   Adenylosuccinate ⇌ AMP + Fumarate  (cytosol)
   Genes: k141_10370_4484_3195
2. 1-(5'-Phosphoribosyl)-5-amino-4-(N-succinocarboxamide)-imidazole AMP-lyase (rxn03136_c0), EC 4.3.2.2
   SAICAR ⇌ H+ + Fumarate + AICAR  (cytosol)
   Genes: k141_10370_4484_3195

Dummy subsystem
1. Lactose galactohydrolase (rxn00816_c0), EC 3.2.1.108
   H2O + LACT → D-Glucose + Galactose  (cytosol)
   Genes: k141_12436_5756_4017
2. Lactose galactohydrolase (rxn15230_c0), EC 3.2.1.108
   H2O + LACT → Galactose + ALPHA-D-GLUCOSE  (cytosol)
   Genes: k141_12436_5756_4017

reductive acetyl coenzyme A pathway I (homoacetogenic bacteria)
1. 5,10-methylenetetrahydrofolate:NADP+ oxidoreductase (rxn00907_c0), EC 1.5.1.5
   NADP + 5-10-Methylenetetrahydrofolate ⇌ NADPH + 5-10-Methenyltetrahydrofolate  (cytosol)
   Genes: k141_1558_1264_2037
2. 5,10-Methenyltetrahydrofolate 5-hydrolase(decyclizing) (rxn01211_c0), EC 3.5.4.9
   H2O + 5-10-Methenyltetrahydrofolate ⇌ H+ + 10-Formyltetrahydrofolate  (cytosol)
   Genes: k141_1558_1264_2037

formate assimilation into 5,10-methylenetetrahydrofolate
1. 5,10-methylenetetrahydrofolate:NADP+ oxidoreductase (rxn00907_c0), EC 1.5.1.5
   NADP + 5-10-Methylenetetrahydrofolate ⇌ NADPH + 5-10-Methenyltetrahydrofolate  (cytosol)
   Genes: k141_1558_1264_2037
2. 5,10-Methenyltetrahydrofolate 5-hydrolase(decyclizing) (rxn01211_c0), EC 3.5.4.9
   H2O + 5-10-Methenyltetrahydrofolate ⇌ H+ + 10-Formyltetrahydrofolate  (cytosol)
   Genes: k141_1558_1264_2037

folate transformations I
1. 5,10-methylenetetrahydrofolate:NADP+ oxidoreductase (rxn00907_c0), EC 1.5.1.5
   NADP + 5-10-Methylenetetrahydrofolate ⇌ NADPH + 5-10-Methenyltetrahydrofolate  (cytosol)
   Genes: k141_1558_1264_2037
2. 5,10-Methenyltetrahydrofolate 5-hydrolase(decyclizing) (rxn01211_c0), EC 3.5.4.9
   H2O + 5-10-Methenyltetrahydrofolate ⇌ H+ + 10-Formyltetrahydrofolate  (cytosol)
   Genes: k141_1558_1264_2037

formaldehyde oxidation VII (THF pathway)
1. 5,10-methylenetetrahydrofolate:NADP+ oxidoreductase (rxn00907_c0), EC 1.5.1.5
   NADP + 5-10-Methylenetetrahydrofolate ⇌ NADPH + 5-10-Methenyltetrahydrofolate  (cytosol)
   Genes: k141_1558_1264_2037
2. 5,10-Methenyltetrahydrofolate 5-hydrolase(decyclizing) (rxn01211_c0), EC 3.5.4.9
   H2O + 5-10-Methenyltetrahydrofolate ⇌ H+ + 10-Formyltetrahydrofolate  (cytosol)
   Genes: k141_1558_1264_2037

LWP-GS
1. 5,10-methylenetetrahydrofolate:NADP+ oxidoreductase (rxn00907_c0), EC 1.5.1.5
   NADP + 5-10-Methylenetetrahydrofolate ⇌ NADPH + 5-10-Methenyltetrahydrofolate  (cytosol)
   Genes: k141_1558_1264_2037
2. 5,10-Methenyltetrahydrofolate 5-hydrolase(decyclizing) (rxn01211_c0), EC 3.5.4.9
   H2O + 5-10-Methenyltetrahydrofolate ⇌ H+ + 10-Formyltetrahydrofolate  (cytosol)
   Genes: k141_1558_1264_2037

4-hydroxymandelate degradation
1. 4-hydroxybenzaldehyde:NAD+ oxidoreductase (rxn00957_c0), EC 1.2.1.28
   H2O + NAD + p-Hydroxybenzaldehyde ⇌ 2 H+ + NADH + 4-Hydroxybenzoate  (cytosol)
   Genes: k141_2342_6984_8255
2. 3-hydroxybenzaldehyde:NAD+ oxidoreductase (rxn07482_c0), EC 1.2.1.28
   H2O + NAD + 3-Hydroxybenzaldehyde ⇌ 2 H+ + NADH + 3-Hydroxybenzoate  (cytosol)
   Genes: k141_2342_6984_8255

S-methyl-5'-thioadenosine degradation IV
1. Methylthioadenosine methylthioribohydrolase (rxn01021_c0), EC 3.2.2.9, 3.2.2.16
   H2O + 5-Methylthioadenosine ⇌ Adenine + 5-Methylthio-D-ribose  (cytosol)
   Genes: k141_16973_530_2167 or k141_16973_2269_4008 or k141_19752_1156_2850

autoinducer AI-2 biosynthesis I
1. Methylthioadenosine methylthioribohydrolase (rxn01021_c0), EC 3.2.2.9, 3.2.2.16
   H2O + 5-Methylthioadenosine ⇌ Adenine + 5-Methylthio-D-ribose  (cytosol)
   Genes: k141_16973_530_2167 or k141_16973_2269_4008 or k141_19752_1156_2850

autoinducer AI-2 biosynthesis II (Vibrio)
1. Methylthioadenosine methylthioribohydrolase (rxn01021_c0), EC 3.2.2.9, 3.2.2.16
   H2O + 5-Methylthioadenosine ⇌ Adenine + 5-Methylthio-D-ribose  (cytosol)
   Genes: k141_16973_530_2167 or k141_16973_2269_4008 or k141_19752_1156_2850

S-methyl-5'-thioadenosine degradation I
1. Methylthioadenosine methylthioribohydrolase (rxn01021_c0), EC 3.2.2.9, 3.2.2.16
   H2O + 5-Methylthioadenosine ⇌ Adenine + 5-Methylthio-D-ribose  (cytosol)
   Genes: k141_16973_530_2167 or k141_16973_2269_4008 or k141_19752_1156_2850

5'-deoxyadenosine degradation II
1. Methylthioadenosine methylthioribohydrolase (rxn01021_c0), EC 3.2.2.9, 3.2.2.16
   H2O + 5-Methylthioadenosine ⇌ Adenine + 5-Methylthio-D-ribose  (cytosol)
   Genes: k141_16973_530_2167 or k141_16973_2269_4008 or k141_19752_1156_2850

4-nitrotoluene degradation I
1. Benzaldehyde:NAD+ oxidoreductase (rxn01032_c0), EC 1.2.1.28
   H2O + NAD + Benzaldehyde ⇌ 2 H+ + NADH + Benzoate  (cytosol)
   Genes: k141_2342_6984_8255
2. 3,4-Dihydroxyphenylacetaldehyde:NAD+ oxidoreductase (rxn02364_c0), EC 1.2.1.3, 1.1.1.70
   H2O + NAD + Protocatechuatealdehyde ⇌ 2 H+ + NADH + Homoprotocatechuate  (cytosol)
   Genes: k141_2342_6984_8255

p-cymene degradation to p-cumate
1. Benzaldehyde:NAD+ oxidoreductase (rxn01032_c0), EC 1.2.1.28
   H2O + NAD + Benzaldehyde ⇌ 2 H+ + NADH + Benzoate  (cytosol)
   Genes: k141_2342_6984_8255
2. 3,4-Dihydroxyphenylacetaldehyde:NAD+ oxidoreductase (rxn02364_c0), EC 1.2.1.3, 1.1.1.70
   H2O + NAD + Protocatechuatealdehyde ⇌ 2 H+ + NADH + Homoprotocatechuate  (cytosol)
   Genes: k141_2342_6984_8255

(-)-dehydrodiconiferyl alcohol degradation
1. Benzaldehyde:NAD+ oxidoreductase (rxn01032_c0), EC 1.2.1.28
   H2O + NAD + Benzaldehyde ⇌ 2 H+ + NADH + Benzoate  (cytosol)
   Genes: k141_2342_6984_8255
2. 3,4-Dihydroxyphenylacetaldehyde:NAD+ oxidoreductase (rxn02364_c0), EC 1.2.1.3, 1.1.1.70
   H2O + NAD + Protocatechuatealdehyde ⇌ 2 H+ + NADH + Homoprotocatechuate  (cytosol)
   Genes: k141_2342_6984_8255

photorespiration II
1. 2-Phospho-D-glycerate 2,3-phosphomutase (rxn01106_c0), EC 5.4.2.12
   2-Phospho-D-glycerate ⇌ 3-Phosphoglycerate  (cytosol)
   Genes: k141_3745_1849_3369

myo-inositol degradation I
1. 2-Deoxy-5-keto-D-gluconic acid 6-phosphate Dihydroxyacetone phosphate-lyase (rxn01176_c0), EC 4.1.2.29
   DKHP ⇌ Glycerone-phosphate + 3-Oxopropanoate  (cytosol)
   Genes: k141_4734_1651_725

tetrahydrofolate salvage from 5,10-methenyltetrahydrofolate
1. 5,10-Methenyltetrahydrofolate 5-hydrolase(decyclizing) (rxn01211_c0), EC 3.5.4.9
   H2O + 5-10-Methenyltetrahydrofolate ⇌ H+ + 10-Formyltetrahydrofolate  (cytosol)
   Genes: k141_1558_1264_2037

taurine degradation III
1. Taurine:2-oxoglutarate aminotransferase (rxn01233_c0), EC 2.6.1.55
   2-Oxoglutarate + Taurine → L-Glutamate + Sulfoacetaldehyde  (cytosol)
   Genes: k141_15410_3340_2024

chorismate biosynthesis from 3-dehydroquinate
1. Phosphoenolpyruvate:3-phosphoshikimate 5-O-(1-carboxyvinyl)-transferase (rxn02476_c0), EC 2.5.1.19
   Phosphoenolpyruvate + 3-phosphoshikimate ⇌ Phosphate + 5-O--1-Carboxyvinyl-3-phosphoshikimate  (cytosol)
   Genes: k141_3507_4649_5881
2. 5-O-(1-Carboxyvinyl)-3-phosphoshikimate phosphate-lyase (chorismate-forming) (rxn01255_c0), EC 4.2.3.5, 4.6.1.4
   5-O--1-Carboxyvinyl-3-phosphoshikimate → Phosphate + Chorismate  (cytosol)
   Genes: k141_3507_5927_7027

NAD salvage pathway I (PNC VI cycle)
1. Nicotinate D-ribonucleotide:diphosphate phosphoribosyltransferase (rxn01265_c0), EC 6.3.4.21, 2.4.2.11
   PRPP + Niacin → PPi + Nicotinate ribonucleotide  (cytosol)
   Genes: k141_11231_3589_2174
2. nicotinic acid mononucleotide pyrophosphorylase (rxn08981_c0), EC 6.3.4.21, 2.4.2.11
   H2O + ATP + PRPP + Niacin → ADP + H+ + Phosphate + PPi + Nicotinate ribonucleotide  (cytosol)
   Genes: k141_11231_3589_2174

L-tyrosine biosynthesis II
1. L-arogenate:2-oxoglutarate aminotransferase (rxn01270_c0), EC 2.6.1.78
   Oxaloacetate + Pretyrosine ⇌ L-Aspartate + Prephenate  (cytosol)
   Genes: k141_12277_3085_4218

L-phenylalanine biosynthesis II
1. L-arogenate:2-oxoglutarate aminotransferase (rxn01270_c0), EC 2.6.1.78
   Oxaloacetate + Pretyrosine ⇌ L-Aspartate + Prephenate  (cytosol)
   Genes: k141_12277_3085_4218

L-tyrosine biosynthesis III
1. L-arogenate:2-oxoglutarate aminotransferase (rxn01270_c0), EC 2.6.1.78
   Oxaloacetate + Pretyrosine ⇌ L-Aspartate + Prephenate  (cytosol)
   Genes: k141_12277_3085_4218

beta-(1,4)-mannan degradation
1. D-Mannose 6-phosphate 1,6-phosphomutase (rxn01329_c0), EC 5.4.2.8, 2.7.5.7
   D-mannose-6-phosphate ⇌ D-Mannose1-phosphate  (cytosol)
   Genes: k141_6749_2827_4473

beta-1,4-D-mannosyl-N-acetyl-D-glucosamine degradation
1. D-Mannose 6-phosphate 1,6-phosphomutase (rxn01329_c0), EC 5.4.2.8, 2.7.5.7
   D-mannose-6-phosphate ⇌ D-Mannose1-phosphate  (cytosol)
   Genes: k141_6749_2827_4473

pyridoxal 5'-phosphate biosynthesis I
1. D-erythrose 4-phosphate:NAD+ oxidoreductase (rxn01331_c0), EC 1.2.1.72
   H2O + NAD + D-Erythrose4-phosphate ⇌ 2 H+ + NADH + 4-Phosphoerythronate  (cytosol)
   Genes: k141_17926_312_1298
2. 1-Deoxy-D-xylulose-5-phosphate pyruvate-lyase (carboxylating) (rxn03909_c0), EC 2.2.1.7, 4.1.3.37
   H+ + Pyruvate + Glyceraldehyde3-phosphate → CO2 + 1-deoxy-D-xylulose5-phosphate  (cytosol)
   Genes: k141_20485_927_2732

3-dehydroquinate biosynthesis I
1. Phosphoenolpyruvate:D-erythrose-4-phosphate C-(1-carboxyvinyl)transferase (phosphate hydrolysing, 2-carboxy-2-oxoethyl-forming) (rxn01332_c0), EC 2.5.1.54, 4.1.2.15
   H2O + Phosphoenolpyruvate + D-Erythrose4-phosphate → Phosphate + DAHP  (cytosol)
   Genes: k141_3507_3620_4609

purine deoxyribonucleosides salvage
1. ATP:(d)GMP phosphotransferase (rxn01509_c0), EC 2.7.4.8
   ATP + H+ + dGMP ⇌ ADP + dGDP  (cytosol)
   Genes: k141_16242_670_1254

pyrimidine deoxyribonucleotides de novo biosynthesis I
1. 5,10-Methylenetetrahydrofolate:dUMP C-methyltransferase (rxn01520_c0), EC 2.1.1.45
   5-10-Methylenetetrahydrofolate + dUMP → dTMP + Dihydrofolate  (cytosol)
   Genes: k141_16973_6047_5226
2. TMDSf (rxn11007_c0), EC 2.1.1.45
   5-10-Methylenetetrahydrofolate + dUMP + FMNH2 ⇌ H+ + dTMP + FMN + Tetrahydrofolate  (cytosol)
   Genes: k141_16973_6047_5226

pyrimidine deoxyribonucleotides de novo biosynthesis II
1. 5,10-Methylenetetrahydrofolate:dUMP C-methyltransferase (rxn01520_c0), EC 2.1.1.45
   5-10-Methylenetetrahydrofolate + dUMP → dTMP + Dihydrofolate  (cytosol)
   Genes: k141_16973_6047_5226
2. TMDSf (rxn11007_c0), EC 2.1.1.45
   5-10-Methylenetetrahydrofolate + dUMP + FMNH2 ⇌ H+ + dTMP + FMN + Tetrahydrofolate  (cytosol)
   Genes: k141_16973_6047_5226

pyrimidine deoxyribonucleosides salvage
1. 5,10-Methylenetetrahydrofolate:dUMP C-methyltransferase (rxn01520_c0), EC 2.1.1.45
   5-10-Methylenetetrahydrofolate + dUMP → dTMP + Dihydrofolate  (cytosol)
   Genes: k141_16973_6047_5226
2. TMDSf (rxn11007_c0), EC 2.1.1.45
   5-10-Methylenetetrahydrofolate + dUMP + FMNH2 ⇌ H+ + dTMP + FMN + Tetrahydrofolate  (cytosol)
   Genes: k141_16973_6047_5226

pyrimidine deoxyribonucleotides biosynthesis from CTP
1. 5,10-Methylenetetrahydrofolate:dUMP C-methyltransferase (rxn01520_c0), EC 2.1.1.45
   5-10-Methylenetetrahydrofolate + dUMP → dTMP + Dihydrofolate  (cytosol)
   Genes: k141_16973_6047_5226
2. TMDSf (rxn11007_c0), EC 2.1.1.45
   5-10-Methylenetetrahydrofolate + dUMP + FMNH2 ⇌ H+ + dTMP + FMN + Tetrahydrofolate  (cytosol)
   Genes: k141_16973_6047_5226

1,2-propanediol biosynthesis from lactate (engineered)
1. Propane-1,2-diol:NAD+ 1-oxidoreductase (rxn01879_c0), EC 1.1.1.21, 1.1.1.139
   NADP + 1,2-Propanediol ⇌ H+ + NADPH + Lactaldehyde  (cytosol)
   Genes: k141_8569_7168_6092
2. Propane-1,2-diol:NAD+ 1-oxidoreductase (rxn15345_c0), EC 1.1.1.21, 1.1.1.139
   NADP + (2S)-propane-1,2-diol ⇌ H+ + NADPH + L-Lactaldehyde  (cytosol)
   Genes: k141_8569_7168_6092

dTDP-D-forosamine biosynthesis
1. dTDPglucose 4,6-hydro-lyase (rxn01997_c0), EC 4.2.1.46
   dTDPglucose → H2O + dTDP-4-oxo-6-deoxy-D-glucose  (cytosol)
   Genes: k141_17820_551_1483

dTDP-D-desosamine biosynthesis
1. dTDPglucose 4,6-hydro-lyase (rxn01997_c0), EC 4.2.1.46
   dTDPglucose → H2O + dTDP-4-oxo-6-deoxy-D-glucose  (cytosol)
   Genes: k141_17820_551_1483

dTDP-3-acetamido-alpha-D-fucose biosynthesis
1. dTDPglucose 4,6-hydro-lyase (rxn01997_c0), EC 4.2.1.46
   dTDPglucose → H2O + dTDP-4-oxo-6-deoxy-D-glucose  (cytosol)
   Genes: k141_17820_551_1483

dTDP-D-olivose, dTDP-D-oliose and dTDP-D-mycarose biosynthesis
1. dTDPglucose 4,6-hydro-lyase (rxn01997_c0), EC 4.2.1.46
   dTDPglucose → H2O + dTDP-4-oxo-6-deoxy-D-glucose  (cytosol)
   Genes: k141_17820_551_1483

dTDP-L-olivose biosynthesis
1. dTDPglucose 4,6-hydro-lyase (rxn01997_c0), EC 4.2.1.46
   dTDPglucose → H2O + dTDP-4-oxo-6-deoxy-D-glucose  (cytosol)
   Genes: k141_17820_551_1483

dTDP-L-mycarose biosynthesis
1. dTDPglucose 4,6-hydro-lyase (rxn01997_c0), EC 4.2.1.46
   dTDPglucose → H2O + dTDP-4-oxo-6-deoxy-D-glucose  (cytosol)
   Genes: k141_17820_551_1483

dTDP-L-megosamine biosynthesis
1. dTDPglucose 4,6-hydro-lyase (rxn01997_c0), EC 4.2.1.46
   dTDPglucose → H2O + dTDP-4-oxo-6-deoxy-D-glucose  (cytosol)
   Genes: k141_17820_551_1483

dTDP-4-O-demethyl-beta-L-noviose biosynthesis
1. dTDPglucose 4,6-hydro-lyase (rxn01997_c0), EC 4.2.1.46
   dTDPglucose → H2O + dTDP-4-oxo-6-deoxy-D-glucose  (cytosol)
   Genes: k141_17820_551_1483

dTDP-D-beta-fucofuranose biosynthesis
1. dTDPglucose 4,6-hydro-lyase (rxn01997_c0), EC 4.2.1.46
   dTDPglucose → H2O + dTDP-4-oxo-6-deoxy-D-glucose  (cytosol)
   Genes: k141_17820_551_1483

dTDP-N-acetylthomosamine biosynthesis
1. dTDPglucose 4,6-hydro-lyase (rxn01997_c0), EC 4.2.1.46
   dTDPglucose → H2O + dTDP-4-oxo-6-deoxy-D-glucose  (cytosol)
   Genes: k141_17820_551_1483

dTDP-N-acetylviosamine biosynthesis
1. dTDPglucose 4,6-hydro-lyase (rxn01997_c0), EC 4.2.1.46
   dTDPglucose → H2O + dTDP-4-oxo-6-deoxy-D-glucose  (cytosol)
   Genes: k141_17820_551_1483

dTDP-3-acetamido-3,6-dideoxy-alpha-D-glucose biosynthesis
1. dTDPglucose 4,6-hydro-lyase (rxn01997_c0), EC 4.2.1.46
   dTDPglucose → H2O + dTDP-4-oxo-6-deoxy-D-glucose  (cytosol)
   Genes: k141_17820_551_1483

dTDP-6-deoxy-alpha-D-allose biosynthesis
1. dTDPglucose 4,6-hydro-lyase (rxn01997_c0), EC 4.2.1.46
   dTDPglucose → H2O + dTDP-4-oxo-6-deoxy-D-glucose  (cytosol)
   Genes: k141_17820_551_1483

dTDP-alpha-D-mycaminose biosynthesis
1. dTDPglucose 4,6-hydro-lyase (rxn01997_c0), EC 4.2.1.46
   dTDPglucose → H2O + dTDP-4-oxo-6-deoxy-D-glucose  (cytosol)
   Genes: k141_17820_551_1483

dTDP-beta-L-4-epi-vancosamine biosynthesis
1. dTDPglucose 4,6-hydro-lyase (rxn01997_c0), EC 4.2.1.46
   dTDPglucose → H2O + dTDP-4-oxo-6-deoxy-D-glucose  (cytosol)
   Genes: k141_17820_551_1483

dTDP-beta-L-digitoxose biosynthesis
1. dTDPglucose 4,6-hydro-lyase (rxn01997_c0), EC 4.2.1.46
   dTDPglucose → H2O + dTDP-4-oxo-6-deoxy-D-glucose  (cytosol)
   Genes: k141_17820_551_1483

dTDP-D-ravidosamine and dTDP-4-acetyl-D-ravidosamine biosynthesis
1. dTDPglucose 4,6-hydro-lyase (rxn01997_c0), EC 4.2.1.46
   dTDPglucose → H2O + dTDP-4-oxo-6-deoxy-D-glucose  (cytosol)
   Genes: k141_17820_551_1483

dTDP-L-daunosamine biosynthesis
1. dTDPglucose 4,6-hydro-lyase (rxn01997_c0), EC 4.2.1.46
   dTDPglucose → H2O + dTDP-4-oxo-6-deoxy-D-glucose  (cytosol)
   Genes: k141_17820_551_1483

dTDP-sibirosamine biosynthesis
1. dTDPglucose 4,6-hydro-lyase (rxn01997_c0), EC 4.2.1.46
   dTDPglucose → H2O + dTDP-4-oxo-6-deoxy-D-glucose  (cytosol)
   Genes: k141_17820_551_1483

spermine biosynthesis
1. S-adenosylmethioninamine:spermidine 3-aminopropyltransferase (rxn02061_c0), EC 2.5.1.16
   S-Adenosylmethioninamine + Spermidine ⇌ H+ + 5-Methylthioadenosine + Spermine  (cytosol)
   Genes: k141_2342_1_783

creatinine degradation II
1. Creatinine iminohydrolase (rxn02090_c0), EC 3.5.4.21
   H2O + H+ + Creatinine → NH3 + N-Methylhydantoin  (cytosol)
   Genes: k141_12819_843_2090

biotin biosynthesis from 8-amino-7-oxononanoate II
1. 7,8-Diaminononanoate:carbon-dioxide cyclo-ligase (rxn02277_c0), EC 6.3.3.3
   ATP + CO2 + 7-8-Diaminononanoate → ADP + 3 H+ + Phosphate + Dethiobiotin  (cytosol)
2. Dethiobiotin:sulfur sulfurtransferase (rxn05927_c0), EC 2.8.1.6
   2 S-Adenosyl-L-methionine + Dethiobiotin + 2 Reducedferredoxin + S → 2 L-Methionine + BIOT + 2 5'-Deoxyadenosine + 2 Oxidizedferredoxin  (cytosol)
   Genes: k141_15410_4997_4041

biotin biosynthesis from 8-amino-7-oxononanoate III
1. 7,8-Diaminononanoate:carbon-dioxide cyclo-ligase (rxn02277_c0), EC 6.3.3.3
   ATP + CO2 + 7-8-Diaminononanoate → ADP + 3 H+ + Phosphate + Dethiobiotin  (cytosol)
2. Dethiobiotin:sulfur sulfurtransferase (rxn05927_c0), EC 2.8.1.6
   2 S-Adenosyl-L-methionine + Dethiobiotin + 2 Reducedferredoxin + S → 2 L-Methionine + BIOT + 2 5'-Deoxyadenosine + 2 Oxidizedferredoxin  (cytosol)
   Genes: k141_15410_4997_4041

8-amino-7-oxononanoate biosynthesis III
1. 6-Carboxyhexanoyl-CoA:L-alanine C-carboxyhexanoyltransferase (decarboxylating) (rxn02297_c0), EC 2.3.1.47
   H+ + L-Alanine + Pimeloyl-CoA → CoA + CO2 + 8-Amino-7-oxononanoate  (cytosol)
   Genes: k141_15410_6190_5063 or k141_20219_4365_5528

8-amino-7-oxononanoate biosynthesis II
1. 6-Carboxyhexanoyl-CoA:L-alanine C-carboxyhexanoyltransferase (decarboxylating) (rxn02297_c0), EC 2.3.1.47
   H+ + L-Alanine + Pimeloyl-CoA → CoA + CO2 + 8-Amino-7-oxononanoate  (cytosol)
   Genes: k141_15410_6190_5063 or k141_20219_4365_5528

galactitol degradation
1. ATP:D-tagatose-6-phosphate 1-phosphotransferase (rxn02314_c0), EC 2.7.1.11
   ATP + D-Tagatose 6-phosphate → ADP + H+ + D-Tagatose 1,6-biphosphate  (cytosol)
   Genes: k141_17992_1585_686 or k141_9199_5599_6552

lactose and galactose degradation I
1. ATP:D-tagatose-6-phosphate 1-phosphotransferase (rxn02314_c0), EC 2.7.1.11
   ATP + D-Tagatose 6-phosphate → ADP + H+ + D-Tagatose 1,6-biphosphate  (cytosol)
   Genes: k141_17992_1585_686 or k141_9199_5599_6552

fructose degradation
1. ATP:D-tagatose-6-phosphate 1-phosphotransferase (rxn02314_c0), EC 2.7.1.11
   ATP + D-Tagatose 6-phosphate → ADP + H+ + D-Tagatose 1,6-biphosphate  (cytosol)
   Genes: k141_17992_1585_686 or k141_9199_5599_6552

PYR-TO-BUT-NADPH
1. (S)-3-Hydroxybutanoyl-CoA:NADP+ oxidoreductase (rxn03861_c0), EC 1.1.1.36
   2 H+ + NADPH + Acetoacetyl-CoA → NADP + 3-Hydroxybutanoyl-CoA  (cytosol)
   Genes: k141_5185_1695_2453

arsenate detoxification I
1. phosphate-transporting ATPase (rxn05145_c0), EC 3.6.3.27, 3.A.1.7.-, 7.3.2.1
   H2O [cytosol] + ATP [cytosol] + Phosphate [extracellular space] → ADP [cytosol] + H+ [cytosol] + 2 Phosphate [cytosol]
   Genes: k141_17926_315_1313 or k141_494_8971_9714
2. ATP phosphohydrolase (ferric-ion-transporting) (rxn05195_c0), EC 3.6.3.30, 7.2.2.e
   H2O [cytosol] + ATP [cytosol] + fe3 [extracellular space] → ADP [cytosol] + H+ [cytosol] + Phosphate [cytosol] + fe3 [cytosol]
   Genes: k141_14211_6717_4483

PI-ABC-TRANS
1. phosphate-transporting ATPase (rxn05145_c0), EC 3.6.3.27, 3.A.1.7.-, 7.3.2.1
   H2O [cytosol] + ATP [cytosol] + Phosphate [extracellular space] → ADP [cytosol] + H+ [cytosol] + 2 Phosphate [cytosol]
   Genes: k141_17926_315_1313 or k141_494_8971_9714

molybdenum cofactor biosynthesis
1. ABC-type manganese permease complex (rxn05149_c0), EC 3.6.3.35, 3.A.1.15.-, 7.2.2.c
   H2O [cytosol] + ATP [cytosol] + Mn2+ [extracellular space] → ADP [cytosol] + H+ [cytosol] + Phosphate [cytosol] + Mn2+ [cytosol]
   Genes: k141_10163_1906_4485

arsenate detoxification III (mycothiol)
1. ATP phosphohydrolase (ferric-ion-transporting) (rxn05195_c0), EC 3.6.3.30, 7.2.2.e
   H2O [cytosol] + ATP [cytosol] + fe3 [extracellular space] → ADP [cytosol] + H+ [cytosol] + Phosphate [cytosol] + fe3 [cytosol]
   Genes: k141_14211_6717_4483

arsenate detoxification II
1. ATP phosphohydrolase (ferric-ion-transporting) (rxn05195_c0), EC 3.6.3.30, 7.2.2.e
   H2O [cytosol] + ATP [cytosol] + fe3 [extracellular space] → ADP [cytosol] + H+ [cytosol] + Phosphate [cytosol] + fe3 [cytosol]
   Genes: k141_14211_6717_4483

roxarsone degradation I
1. ATP phosphohydrolase (ferric-ion-transporting) (rxn05195_c0), EC 3.6.3.30, 7.2.2.e
   H2O [cytosol] + ATP [cytosol] + fe3 [extracellular space] → ADP [cytosol] + H+ [cytosol] + Phosphate [cytosol] + fe3 [cytosol]
   Genes: k141_14211_6717_4483

mycobactin biosynthesis
1. Malonyl-CoA:[acyl-carrier-protein] S-malonyltransferase (rxn05465_c0), EC 2.3.1.39
   ACP + Malonyl-CoA → CoA + Malonyl-acyl-carrierprotein-  (cytosol)
   Genes: k141_5185_753_1688

mupirocin biosynthesis
1. Malonyl-CoA:[acyl-carrier-protein] S-malonyltransferase (rxn05465_c0), EC 2.3.1.39
   ACP + Malonyl-CoA → CoA + Malonyl-acyl-carrierprotein-  (cytosol)
   Genes: k141_5185_753_1688

bryostatin biosynthesis
1. Malonyl-CoA:[acyl-carrier-protein] S-malonyltransferase (rxn05465_c0), EC 2.3.1.39
   ACP + Malonyl-CoA → CoA + Malonyl-acyl-carrierprotein-  (cytosol)
   Genes: k141_5185_753_1688

pederin biosynthesis
1. Malonyl-CoA:[acyl-carrier-protein] S-malonyltransferase (rxn05465_c0), EC 2.3.1.39
   ACP + Malonyl-CoA → CoA + Malonyl-acyl-carrierprotein-  (cytosol)
   Genes: k141_5185_753_1688

PWY-8438
1. Malonyl-CoA:[acyl-carrier-protein] S-malonyltransferase (rxn05465_c0), EC 2.3.1.39
   ACP + Malonyl-CoA → CoA + Malonyl-acyl-carrierprotein-  (cytosol)
   Genes: k141_5185_753_1688

pyrimidine deoxyribonucleotide phosphorylation
1. ATP:deoxynucleoside-phosphate phosphotransferase (rxn06630_c0), EC 2.7.4.25, 2.7.4.14, 2.7.4.13
   ATP + Deoxynucleoside phosphate ⇌ ADP + Deoxynucleoside diphosphate  (cytosol)
   Genes: k141_16973_21687_22283

trans-lycopene biosynthesis II (oxygenic phototrophs and green sulfur bacteria)
1. 7,9,7',9'-tetracis-lycopene cis-trans-isomerase (rxn07343_c0), EC 5.2.1.13
   7,9,7',9'-Tetra-cis-lycopene ⇌ Lycopene  (cytosol)
   Genes: k141_11097_2759_4186 or k141_15878_1643_150 or k141_16481_8_1402 or k141_9225_2834_1374

mono-trans, poly-cis decaprenyl phosphate biosynthesis
1. (2Z,6E)-farnesyl-diphosphate:isopentenyl-diphosphate farnesylcistransferase (adding 7 isopentenyl units) (rxn16106_c0), EC 2.5.1.86
   7 Isopentenyldiphosphate + (2Z,6E)-Farnesyl diphosphate → 9 H+ + 7 PPi + (2Z,6Z,10Z,14Z,18Z,22Z,26Z,30Z,34E)-Decaprenyl diphosphate  (cytosol)
   Genes: k141_15189_4602_5297

L-alanine biosynthesis III
1. RXN-9787 (rxn25837_c0), EC 2.8.1.7
   L-Cysteine + a [ThiI sulfur-carrier protein]-L-cysteine → L-Alanine + a ThiI persulfide  (cytosol)
   Genes: k141_12956_1583_2794 or k141_13919_7426_6278
2. RXN-9788 (rxn25838_c0), EC 2.8.1.7
   2 Reducedferredoxin + a ThiI persulfide + Adenylated-ThiS-Proteins → AMP + 2 Oxidizedferredoxin + a [ThiI sulfur-carrier protein]-L-cysteine + C-terminal Gly-NH-CH(2)-C(O)SH residue  (cytosol)
   Genes: k141_12956_1583_2794 or k141_13919_7426_6278

molybdopterin biosynthesis
1. RXN-9787 (rxn25837_c0), EC 2.8.1.7
   L-Cysteine + a [ThiI sulfur-carrier protein]-L-cysteine → L-Alanine + a ThiI persulfide  (cytosol)
   Genes: k141_12956_1583_2794 or k141_13919_7426_6278
2. RXN-9788 (rxn25838_c0), EC 2.8.1.7
   2 Reducedferredoxin + a ThiI persulfide + Adenylated-ThiS-Proteins → AMP + 2 Oxidizedferredoxin + a [ThiI sulfur-carrier protein]-L-cysteine + C-terminal Gly-NH-CH(2)-C(O)SH residue  (cytosol)
   Genes: k141_12956_1583_2794 or k141_13919_7426_6278

[2Fe-2S] iron-sulfur cluster biosynthesis
1. RXN-9787 (rxn25837_c0), EC 2.8.1.7
   L-Cysteine + a [ThiI sulfur-carrier protein]-L-cysteine → L-Alanine + a ThiI persulfide  (cytosol)
   Genes: k141_12956_1583_2794 or k141_13919_7426_6278
2. RXN-9788 (rxn25838_c0), EC 2.8.1.7
   2 Reducedferredoxin + a ThiI persulfide + Adenylated-ThiS-Proteins → AMP + 2 Oxidizedferredoxin + a [ThiI sulfur-carrier protein]-L-cysteine + C-terminal Gly-NH-CH(2)-C(O)SH residue  (cytosol)
   Genes: k141_12956_1583_2794 or k141_13919_7426_6278

tRNA-uridine 2-thiolation and selenation (bacteria)
1. RXN-9787 (rxn25837_c0), EC 2.8.1.7
   L-Cysteine + a [ThiI sulfur-carrier protein]-L-cysteine → L-Alanine + a ThiI persulfide  (cytosol)
   Genes: k141_12956_1583_2794 or k141_13919_7426_6278
2. RXN-9788 (rxn25838_c0), EC 2.8.1.7
   2 Reducedferredoxin + a ThiI persulfide + Adenylated-ThiS-Proteins → AMP + 2 Oxidizedferredoxin + a [ThiI sulfur-carrier protein]-L-cysteine + C-terminal Gly-NH-CH(2)-C(O)SH residue  (cytosol)
   Genes: k141_12956_1583_2794 or k141_13919_7426_6278

bis(guanylyl molybdopterin) cofactor sulfurylation
1. RXN-9787 (rxn25837_c0), EC 2.8.1.7
   L-Cysteine + a [ThiI sulfur-carrier protein]-L-cysteine → L-Alanine + a ThiI persulfide  (cytosol)
   Genes: k141_12956_1583_2794 or k141_13919_7426_6278
2. RXN-9788 (rxn25838_c0), EC 2.8.1.7
   2 Reducedferredoxin + a ThiI persulfide + Adenylated-ThiS-Proteins → AMP + 2 Oxidizedferredoxin + a [ThiI sulfur-carrier protein]-L-cysteine + C-terminal Gly-NH-CH(2)-C(O)SH residue  (cytosol)
   Genes: k141_12956_1583_2794 or k141_13919_7426_6278

cytidylyl molybdenum cofactor sulfurylation
1. RXN-9787 (rxn25837_c0), EC 2.8.1.7
   L-Cysteine + a [ThiI sulfur-carrier protein]-L-cysteine → L-Alanine + a ThiI persulfide  (cytosol)
   Genes: k141_12956_1583_2794 or k141_13919_7426_6278
2. RXN-9788 (rxn25838_c0), EC 2.8.1.7
   2 Reducedferredoxin + a ThiI persulfide + Adenylated-ThiS-Proteins → AMP + 2 Oxidizedferredoxin + a [ThiI sulfur-carrier protein]-L-cysteine + C-terminal Gly-NH-CH(2)-C(O)SH residue  (cytosol)
   Genes: k141_12956_1583_2794 or k141_13919_7426_6278